One subsystem of Path2Models BMID000000141833, a genome-scale metabolic model of Porphyromonas gingivalis (strain ATCC 33277 / DSM 20709 / JCM 12257): 1 reaction.
The model assigns no subsystems; reactions are grouped by the KEGG pathway of their KEGG reaction, so a group may be only a fragment of its pathway. Arrows are two-way because the pipeline did not curate directions.

- H(+) + H2O + L-1-piperideine-6-carboxylate <=> allysine zwitterion in the intracellular. (S)-2-Amino-6-oxohexanoate hydro-lyase (spontaneous) (EC 1.4.1.18), no gene assigned. KEGG R02317.

Subsystem: Tropane, piperidine and pyridine alkaloid biosynthesis